Nicotinate and nicotinamide metabolism in Lactobacillus taiwanensis
Subsystem of Lactobacillus taiwanensis strain 107u (Tjmoutinho/Lactobacillus), a genome-scale metabolic model of Lactobacillus taiwanensis. It holds 8 reactions and 7 genes.
The model file names no subsystems; reactions are grouped by the subsystem or pathway that their identifiers have in BiGG, VMH, KEGG or MetaCyc, so a group may be only a fragment of its pathway.

- H2O + Nicotinamide → NH3 + Niacin in the cytosol. Nicotinamide amidohydrolase (EC 3.5.1.19, 3.5.1.4), encoded by 508451_._21_._peg_._1381.
- PPi + Nicotinate ribonucleotide ⇌ PRPP + Niacin in the cytosol. Nicotinate D-ribonucleotide:diphosphate phosphoribosyltransferase (EC 2.4.2.11), encoded by 508451_._21_._peg_._615.
- H+ + PRPP + Quinolinate → CO2 + PPi + Nicotinate ribonucleotide in the cytosol. Nicotinate-nucleotide:pyrophosphate phosphoribosyltransferase (carboxylating) (EC 2.4.2.19), encoded by 508451_._21_._peg_._130.
- ATP + Nicotinate ribonucleotide ⇌ PPi + Deamido-NAD in the cytosol. ATP:nicotinamide-nucleotide adenylyltransferase (EC 2.7.7.1, 2.7.7.18), encoded by 508451_._21_._peg_._2005 or 508451_._21_._peg_._2005.
- ATP + NH3 + Deamido-NAD → NAD + PPi + AMP + 2 H+ in the cytosol. deamido-NAD+:ammonia ligase (AMP-forming) (EC 6.3.1.5, 6.3.5.1), encoded by 508451_._21_._peg_._616.
- ATP + N-Ribosylnicotinamide ⇌ ADP + H+ + Nicotinamide ribonucleotide in the cytosol. ATP:N-ribosylnicotinamide 5'-phosphotransferase (EC 2.7.1.22), encoded by 508451_._21_._peg_._1052.
- ATP + Nicotinamide ribonucleotide ⇌ NAD + PPi in the cytosol. ATP:nicotinamide-nucleotide adenylyltransferase (EC 2.7.7.1, 2.7.7.18), encoded by 508451_._21_._peg_._2005.
- ATP + NAD ⇌ NADP + ADP + H+ in the cytosol. ATP:NAD+ 2'-phosphotransferase (EC 2.7.1.23), encoded by 508451_._21_._peg_._925.

Genes: 508451_._21_._peg_._130, 508451_._21_._peg_._1381, 508451_._21_._peg_._2005, 508451_._21_._peg_._615, 508451_._21_._peg_._1052, 508451_._21_._peg_._925, 508451_._21_._peg_._616